Folate metabolism in Homo sapiens
Subsystem of blankName (saracardoso/Metabolic_Models), a genome-scale metabolic model of Homo sapiens. It holds 62 reactions and 18 genes.

1. MAR03925, EC 1.5.1.34
   dihydrobiopterin + H+ + NADH <=> NAD+ + tetrahydrobiopterin  (cytosol)
   Genes: QDPR
   Evidence: PMID 7317032

2. MAR04654, EC 1.5.1.3
   folate + NADH => dihydrofolate + NAD+  (cytosol)
   Genes: DHFR2 or DHFR
   Evidence: PMID 15153070, 1631094, 6882460 Closed in the default model.

3. MAR04332, EC 1.5.1.3
   dihydrofolate + H+ + NADH => NAD+ + THF  (cytosol)
   Genes: DHFR2 or DHFR
   Evidence: PMID 15153070, 1631094, 6882460 Closed in the default model.

4. MAR03972
   formaldehyde + THF => 5,10-methylene-THF + H2O  (cytosol) Closed in the default model.

5. MAR04446, EC 1.5.1.20
   5,10-methylene-THF + 2 H+ + NADPH => 5-methyl-THF + NADP+  (cytosol)
   Genes: MTHFR
   Evidence: PMID 7920641 Closed in the default model.

6. MAR04448, EC 1.5.1.20
   5,10-methylene-THF + 2 H+ + NADH => 5-methyl-THF + NAD+  (cytosol)
   Genes: MTHFR
   Evidence: PMID 1119805, 2383427 Closed in the default model.

7. MAR04338, EC 3.5.4.9, 6.3.4.3
   ATP + formate + THF => 10-formyl-THF + ADP + Pi  (cytosol)
   Genes: MTHFD1
   Evidence: PMID 12024029, 16171773, 3053686 Closed in the default model.

8. MAR04336, EC 1.5.1.6
   10-formyl-THF + H2O + NADP+ => CO2 + H+ + NADPH + THF  (cytosol)
   Genes: ALDH1L2 or ALDH1L1
   Evidence: PMID 10204077, 12065246, 2733692, 3196754 Closed in the default model.

9. MAR08108, EC 6.3.2.17
   4 ATP + 4 glutamate + THF => 4 ADP + 4 H+ + pentaglutamyl-folate(THF) + 4 Pi  (cytosol)
   Genes: FPGS

10. MAR08109, EC 6.3.2.17
   ATP + glutamate + pentaglutamyl-folate(THF) => ADP + H+ + hexaglutamyl-folate(THF) + Pi  (cytosol)
   Genes: FPGS

11. MAR08110, EC 6.3.2.17
   ATP + glutamate + hexaglutamyl-folate(THF) => ADP + H+ + heptaglutamyl-folate(THF) + Pi  (cytosol)
   Genes: FPGS

12. MAR04503, EC 3.5.4.9
   10-formyl-THF + H+ <=> 5,10-methenyl-THF + H2O  (cytosol)
   Genes: MTHFD1
   Evidence: PMID 12937168, 16171773, 3053686

13. MAR03929, EC 4.3.1.4
   5,10-methenyl-THF + NH3 => 5-formiminotetrahydrofolate + H+  (cytosol)
   Genes: FTCD
   Evidence: PMID 10673422, 10773664, 14697341, 15272307, 7050870 Closed in the default model.

14. MAR04442, EC 1.5.1.5
   5,10-methenyl-THF + NADPH => 5,10-methylene-THF + NADP+  (cytosol)
   Genes: MTHFD1
   Evidence: PMID 12937168, 14597174, 15033905, 16171773, 23838, 3053686, 8218174 Closed in the default model.

15. MAR08144, EC 1.5.1.5
   5,10-methenyl-THF + NADH => 5,10-methylene-THF + NAD+  (cytosol)
   Genes: MTHFD1 Closed in the default model.

16. MAR07908, EC 6.3.2.17
   10-formyl-THF + 4 ATP + 4 glutamate => 10-formyl-THF-glu(5) + 4 ADP + 4 H+ + 4 Pi  (cytosol)
   Genes: FPGS

17. MAR07910, EC 6.3.2.17
   10-formyl-THF-glu(5) + ATP + glutamate => 10-formyl-THF-glu(6) + ADP + H+ + Pi  (cytosol)
   Genes: FPGS

18. MAR07912, EC 6.3.2.17
   10-formyl-THF-glu(6) + ATP + glutamate => 10-formyl-THF-glu(7) + ADP + H+ + Pi  (cytosol)
   Genes: FPGS

19. MAR04333, EC 1.5.1.3
   dihydrofolate + H+ + NADPH => NADP+ + THF  (cytosol)
   Genes: DHFR2 or DHFR
   Evidence: PMID 15153070, 16171773, 1631094, 6882460, 962851 Closed in the default model.

20. MAR04655, EC 1.5.1.3
   folate + NADPH <=> dihydrofolate + NADP+  (cytosol)
   Genes: DHFR2 or DHFR
   Evidence: PMID 15153070, 16171773, 1631094, 4396284, 6882460, 962851

21. MAR08105, EC 6.3.2.17
   4 ATP + dihydrofolate + 4 glutamate => 4 ADP + 4 H+ + pentaglutamyl-folate(DHF) + 4 Pi  (cytosol)
   Genes: FPGS

22. MAR08106, EC 6.3.2.17
   ATP + glutamate + pentaglutamyl-folate(DHF) => ADP + H+ + hexaglutamyl-folate(DHF) + Pi  (cytosol)
   Genes: FPGS

23. MAR08107, EC 6.3.2.17
   ATP + glutamate + hexaglutamyl-folate(DHF) => ADP + H+ + heptaglutamyl-folate(DHF) + Pi  (cytosol)
   Genes: FPGS

24. MAR04656, EC 1.5.1.3
   folate + NADPH => dihydrofolate + NADP+  (mitochondria)
   Genes: DHFR2 or DHFR
   Evidence: PMID 15153070, 16171773, 1631094, 4396284, 6882460, 962851 Closed in the default model.

25. MAR04335, EC 1.5.1.3
   dihydrofolate + H+ + NADPH => NADP+ + THF  (mitochondria)
   Genes: DHFR2 or DHFR
   Evidence: PMID 15153070, 16171773, 1631094, 6882460, 962851 Closed in the default model.

26. MAR03923, EC 1.8.1.4, 2.1.2.10
   glycine + NAD+ + THF => 5,10-methylene-THF + CO2 + H+ + NADH + NH3  (mitochondria)
   Genes: DLD and GCSH and AMT and GLDC
   Evidence: PMID 7916605

27. MAR04444, EC 1.5.1.5
   5,10-methenyl-THF + NADPH <=> 5,10-methylene-THF + NADP+  (mitochondria)
   Genes: MTHFD2 or MTHFD1 or MTHFD1L
   Evidence: PMID 12937168, 14597174, 15033905, 16171773, 23838, 3053686, 8218174

28. MAR04340, EC 3.5.4.9, 6.3.4.3
   ATP + formate + THF => 10-formyl-THF + ADP + Pi  (mitochondria)
   Genes: MTHFD2 or MTHFD1L or MTHFD2L
   Evidence: PMID 12024029, 16171773, 3053686 Closed in the default model.

29. MAR04505, EC 3.5.4.9
   10-formyl-THF + H+ <=> 5,10-methenyl-THF + H2O  (mitochondria)
   Genes: MTHFD2 or MTHFD1L or MTHFD2L
   Evidence: PMID 12937168, 16171773, 3053686

30. MAR04440, EC 1.5.1.15
   5,10-methenyl-THF + NADH => 5,10-methylene-THF + NAD+  (mitochondria)
   Genes: MTHFD2 or MTHFD2L
   Evidence: PMID 12024029, 1392622, 16171773, 3258307, 8218174 Closed in the default model.

31. MAR04665, EC 2.1.2.10
   5,10-methenyl-THF + H2O => 5-formyl-THF + H+  (mitochondria)
   Genes: DLD and GCSH and AMT and GLDC
   Evidence: PMID 7916605

32. MAR04666, EC 6.3.3.2
   5-formyl-THF + ATP => 5,10-methenyl-THF + ADP + Pi  (mitochondria)
   Genes: MTHFS
   Evidence: PMID 12207015, 12764149, 8522195

33. MAR07909, EC 6.3.2.17
   10-formyl-THF + 4 ATP + 4 glutamate => 10-formyl-THF-glu(5) + 4 ADP + 4 H+ + 4 Pi  (mitochondria)
   Genes: FPGS

34. MAR07911, EC 6.3.2.17
   10-formyl-THF-glu(5) + ATP + glutamate => 10-formyl-THF-glu(6) + ADP + H+ + Pi  (mitochondria)
   Genes: FPGS

35. MAR07913, EC 6.3.2.17
   10-formyl-THF-glu(6) + ATP + glutamate => 10-formyl-THF-glu(7) + ADP + H+ + Pi  (mitochondria)
   Genes: FPGS

36. MAR08115, EC 6.3.2.17
   4 ATP + 4 glutamate + THF => 4 ADP + 4 H+ + pentaglutamyl-folate(THF) + 4 Pi  (mitochondria)
   Genes: FPGS

37. MAR08116, EC 6.3.2.17
   ATP + glutamate + pentaglutamyl-folate(THF) => ADP + H+ + hexaglutamyl-folate(THF) + Pi  (mitochondria)
   Genes: FPGS

38. MAR08117, EC 6.3.2.17
   ATP + glutamate + hexaglutamyl-folate(THF) => ADP + H+ + heptaglutamyl-folate(THF) + Pi  (mitochondria)
   Genes: FPGS

39. MAR08112, EC 6.3.2.17
   4 ATP + dihydrofolate + 4 glutamate => 4 ADP + 4 H+ + pentaglutamyl-folate(DHF) + 4 Pi  (mitochondria)
   Genes: FPGS

40. MAR08113, EC 6.3.2.17
   ATP + glutamate + pentaglutamyl-folate(DHF) => ADP + H+ + hexaglutamyl-folate(DHF) + Pi  (mitochondria)
   Genes: FPGS

41. MAR08114, EC 6.3.2.17
   ATP + glutamate + hexaglutamyl-folate(DHF) => ADP + H+ + heptaglutamyl-folate(DHF) + Pi  (mitochondria)
   Genes: FPGS

42. MAR09726, EC 2.1.2.5
   5-formyl-THF + glutamate => H+ + THF + N-formyl-L-glutamate  (cytosol)
   Genes: FTCD Closed in the default model.

43. MAR07922, EC 3.4.19.9
   10-formyl-THF-glu(7) + H2O => 10-formyl-THF-glu(6) + glutamate  (extracellular)
   Genes: GGH Closed in the default model.

44. MAR07921, EC 3.4.19.9
   10-formyl-THF-glu(6) + H2O => 10-formyl-THF-glu(5) + glutamate  (extracellular)
   Genes: GGH Closed in the default model.

45. MAR07920, EC 3.4.19.9
   10-formyl-THF-glu(5) + 4 H2O => 10-formyl-THF + 4 glutamate  (extracellular)
   Genes: GGH Closed in the default model.

46. MAR07925, EC 3.4.19.9
   10-formyl-THF-glu(7) + H2O => 10-formyl-THF-glu(6) + glutamate  (lysosome)
   Genes: GGH

47. MAR07919, EC 3.4.19.9
   10-formyl-THF-glu(6) + H2O => 10-formyl-THF-glu(5) + glutamate  (lysosome)
   Genes: GGH

48. MAR07916, EC 3.4.19.9
   10-formyl-THF-glu(5) + 4 H2O => 10-formyl-THF + 4 glutamate  (lysosome)
   Genes: GGH

49. MAR08139, EC 3.4.19.9
   H2O + heptaglutamyl-folate(DHF) => glutamate + hexaglutamyl-folate(DHF)  (extracellular)
   Genes: GGH

50. MAR08135, EC 3.4.19.9
   H2O + hexaglutamyl-folate(DHF) => glutamate + pentaglutamyl-folate(DHF)  (extracellular)
   Genes: GGH Closed in the default model.

51. MAR08129, EC 3.4.19.9
   4 H2O + pentaglutamyl-folate(DHF) => dihydrofolate + 4 glutamate  (extracellular)
   Genes: GGH

52. MAR08140, EC 3.4.19.9
   H2O + heptaglutamyl-folate(DHF) => glutamate + hexaglutamyl-folate(DHF)  (lysosome)
   Genes: GGH

53. MAR08136, EC 3.4.19.9
   H2O + hexaglutamyl-folate(DHF) => glutamate + pentaglutamyl-folate(DHF)  (lysosome)
   Genes: GGH

54. MAR08130, EC 3.4.19.9
   4 H2O + pentaglutamyl-folate(DHF) => dihydrofolate + 4 glutamate  (lysosome)
   Genes: GGH

55. MAR08141, EC 3.4.19.9
   H2O + heptaglutamyl-folate(THF) => glutamate + hexaglutamyl-folate(THF)  (extracellular)
   Genes: GGH Closed in the default model.

56. MAR08137, EC 3.4.19.9
   H2O + hexaglutamyl-folate(THF) => glutamate + pentaglutamyl-folate(THF)  (extracellular)
   Genes: GGH Closed in the default model.

57. MAR08132, EC 3.4.19.9
   4 H2O + pentaglutamyl-folate(THF) => 4 glutamate + THF  (extracellular)
   Genes: GGH Closed in the default model.

58. MAR08142, EC 3.4.19.9
   H2O + heptaglutamyl-folate(THF) => glutamate + hexaglutamyl-folate(THF)  (lysosome)
   Genes: GGH

59. MAR08138, EC 3.4.19.9
   H2O + hexaglutamyl-folate(THF) => glutamate + pentaglutamyl-folate(THF)  (lysosome)
   Genes: GGH

60. MAR08133, EC 3.4.19.9
   4 H2O + pentaglutamyl-folate(THF) => 4 glutamate + THF  (lysosome)
   Genes: GGH

61. MAR08143, EC 6.3.3.2
   5-formyl-THF + ATP => 5,10-methenyl-THF + ADP + Pi  (cytosol)
   Genes: MTHFS

62. MAR08758, EC 1.5.1.6
   formate + NAD+ => CO2 + NADH  (cytosol)
   Genes: ALDH1L2 or ALDH1L1 Closed in the default model.

Genes: DLD, GCSH, AMT, GLDC, QDPR, FTCD, DHFR2, DHFR, ALDH1L2, ALDH1L1, MTHFD1, MTHFD2, MTHFD1L, MTHFD2L, MTHFR, MTHFS, FPGS, GGH